One subsystem of model_modified (SysBioChalmers/EnzymeConstrained_humanModels), a genome-scale metabolic model of Homo sapiens: 1830 reactions and 348 genes (part 8 of 10).

1338. HMR_0664
   TAG-LD pool [cytosol] <-> TAG-LD pool [endoplasmic reticulum]
   Genes: DAGLA or DAGLB
   Evidence: PMID 10856719

1339. HMR_0730
   ceramide pool [cytosol] <-> ceramide pool [endoplasmic reticulum]
   Genes: VAPA or CERT1 or VAPB or CSNK1G2
   Evidence: PMID 10856719

1340. HMR_0768
   glucosylceramide pool [cytosol] -> glucosylceramide pool [endoplasmic reticulum]
   Genes: CERT1
   Evidence: PMID 10856719

1341. Prostaglandin-Endoperoxide Synthase, EC 1.14.99.1
   2 H+ [cytosol] + prostaglandin G1 [cytosol] <-> H2O [endoplasmic reticulum] + prostaglandin H1 [cytosol]
   Genes: PTGS2 or PTGS1

1342. HMR_1672
   7alpha-hydroxycholest-4-en-3-one [cytosol] <-> 7alpha-hydroxycholest-4-en-3-one [endoplasmic reticulum]
   Evidence: PMID 12543708

1343. HMR_1937
   pregnenolone [cytosol] <-> pregnenolone [endoplasmic reticulum]

1344. HMR_4765
   bilirubin [cytosol] <-> bilirubin [endoplasmic reticulum]
   Evidence: PMID 12883891, 12856180, 11023036, 1554704, 18021224, 4553030, 793184, 8725559, 8781017, 12739169

1345. HMR_4856
   glucose-6-phosphate [cytosol] <-> glucose-6-phosphate [endoplasmic reticulum]
   Genes: GPI or SLC37A4
   Evidence: PMID 11879177, 12062448

1346. HMR_4878
   UDP-glucose [cytosol] <-> UDP-glucose [endoplasmic reticulum]
   Evidence: PMID 7050120

1347. HMR_4881
   UDP-N-acetylglucosamine [cytosol] + UMP [endoplasmic reticulum] -> UDP-N-acetylglucosamine [endoplasmic reticulum] + UMP [cytosol]
   Genes: SLC35D2 or SLC35D2-HSD17B3
   Evidence: PMID 12759756, 17466261, 9759482

1348. HMR_4894
   O2 [cytosol] <-> O2 [endoplasmic reticulum]

1349. HMR_4906
   ADP [endoplasmic reticulum] + ATP [cytosol] -> ADP [cytosol] + ATP [endoplasmic reticulum]
   Genes: NME1-NME2 or NME3 or NME4 or NME7 or AK9 or NME6 or NME1 or NME2
   Evidence: PMID 1459, 18406340, 8132483, 14598172

1350. HMR_5027
   glucose [cytosol] <-> glucose [endoplasmic reticulum]
   Genes: SLC2A1
   Evidence: PMID 11780753, 11780754, 11882499, 16314530, 16669350, 9770484

1351. HMR 6385
   UDP-galactose [cytosol] + UMP [endoplasmic reticulum] -> UDP-galactose [endoplasmic reticulum] + UMP [cytosol]
   Genes: SLC35A2
   Evidence: PMID 12759756

1352. HMR_6386
   glucose-6-phosphate [cytosol] + Pi [endoplasmic reticulum] -> glucose-6-phosphate [endoplasmic reticulum] + Pi [cytosol]
   Genes: SLC37A4
   Evidence: PMID 12811562

1353. HMR 6629
   retinol [cytosol] <-> retinol [endoplasmic reticulum]

1354. HMR_7262
   dolichol [cytosol] <-> dolichol [endoplasmic reticulum]

1355. HMR_7272
   dolichyl-phosphate-D-mannose [cytosol] -> dolichyl-phosphate-D-mannose [endoplasmic reticulum]

1356. HMR_7273
   G00006 [cytosol] -> G00006 [endoplasmic reticulum]

1357. HMR_7789
   FADH2 [cytosol] -> FADH2 [endoplasmic reticulum]

1358. HMR 7947
   pregnenolone sulfate [cytosol] <-> pregnenolone sulfate [endoplasmic reticulum]

1359. HMR 7949
   cholesterol-sulfate [cytosol] <-> cholesterol-sulfate [endoplasmic reticulum]

1360. HMR_7963
   estrone-glucuronide [cytosol] <-> estrone-glucuronide [endoplasmic reticulum]

1361. HMR_7966
   androsterone-glucuronide [cytosol] <-> androsterone-glucuronide [endoplasmic reticulum]

1362. HMR_7981
   etiocholan-3alpha-ol-17-one 3-glucuronide [cytosol] <-> etiocholan-3alpha-ol-17-one 3-glucuronide [endoplasmic reticulum]

1363. HMR_7985
   16-glucuronide-estriol [cytosol] <-> 16-glucuronide-estriol [endoplasmic reticulum]

1364. HMR_7989
   5alpha-dihydrotestosterone-glucuronide [cytosol] <-> 5alpha-dihydrotestosterone-glucuronide [endoplasmic reticulum]

1365. HMR_8234
   sphingosine-1-phosphate [cytosol] <-> sphingosine-1-phosphate [endoplasmic reticulum]

1366. HMR_8239
   sphinganine-1-phosphate [cytosol] <-> sphinganine-1-phosphate [endoplasmic reticulum]

1367. HMR_8350
   D-glucurono-6,3-lactone [cytosol] <-> D-glucurono-6,3-lactone [endoplasmic reticulum]

1368. HMR_8851
   testosterone glucuronide [cytosol] <-> testosterone glucuronide [endoplasmic reticulum]

1369. HMR_8855
   thromboxane A2 [cytosol] <-> thromboxane A2 [endoplasmic reticulum]

1370. HMR_8915
   leukotriene B4 [cytosol] <-> leukotriene B4 [endoplasmic reticulum]

1371. HMR 9177
   etiocholanolone [cytosol] <-> etiocholanolone [endoplasmic reticulum]

1372. HMR_9732
   glycophosphatidylinositol-(GPI)-anchored-protein-precursor [endoplasmic reticulum] <-> glycophosphatidylinositol-(GPI)-anchored-protein-precursor [cytosol]

1373. HMR_9731
   glycophosphatidylinositol-(GPI)-anchored-protein-precursor [cytosol] <-> glycophosphatidylinositol-(GPI)-anchored-protein-precursor [extracellular]

1374. Glucuronidated Compound Transport
   5alpha-dihydrotestosterone-glucuronide [cytosol] + ATP [cytosol] + H2O [cytosol] -> 5alpha-dihydrotestosterone-glucuronide [extracellular] + ADP [cytosol] + H+ [cytosol] + Pi [cytosol]
   Genes: ABCC1

1375. 5-Hydroxy-L-Tryptophan Secretion via Secretory Vesicle (ATP Driven), EC 1.13.11.52
   5-hydroxy-L-tryptophan [cytosol] + ATP [cytosol] + H2O [cytosol] -> 5-hydroxy-L-tryptophan [extracellular] + ADP [cytosol] + H+ [cytosol] + Pi [cytosol]
   Genes: SLC18A2
   Evidence: PMID 12827358, 15383652

1376. Acetyl Coenzyme A Transport
   acetyl-CoA [cytosol] <-> acetyl-CoA [endoplasmic reticulum]
   Genes: SLC33A1

1377. Adrenaline Secretion via Secretory Vesicle (ATP Driven)
   adrenaline [cytosol] + ATP [cytosol] + H2O [cytosol] -> ADP [cytosol] + adrenaline [extracellular] + H+ [cytosol] + Pi [cytosol]
   Genes: SLC18A2
   Evidence: PMID 12827358, 15383652

1378. Glucuronidated Compound Transport, EC 2.6.1.44
   ATP [cytosol] + etiocholan-3alpha-ol-17-one 3-glucuronide [cytosol] + H2O [cytosol] -> ADP [cytosol] + etiocholan-3alpha-ol-17-one 3-glucuronide [extracellular] + H+ [cytosol] + Pi [cytosol]
   Genes: ABCC1

1379. Glucuronidated Compound Transport, EC 3.2.1.1
   androsterone-glucuronide [cytosol] + ATP [cytosol] + H2O [cytosol] -> ADP [cytosol] + androsterone-glucuronide [extracellular] + H+ [cytosol] + Pi [cytosol]
   Genes: ABCC1

1380. V-Type ATPase, H+ Transporting, Lysosomal, EC 3.6.3.14
   ATP [cytosol] + H2O [cytosol] -> ADP [cytosol] + H+ [lysosome] + Pi [cytosol]
   Genes: ((ATP6V0A4 and ATP6V0E1 and ATP6V0B and ATP6V0D2 and ATP6V0C) or (ATP6V0E1 and ATP6V0B and ATP6V0D2 and ATP6V0A2 and ATP6V0C) or (ATP6V0A4 and ATP6V0E1 and ATP6V0B and ATP6V0D1 and ATP6V0C) or (ATP6V0A1 and ATP6V0E1 and ATP6V0B and ATP6V0D2 and ATP6V0C) or (ATP6V0A1 and ATP6V0E1 and ATP6V0B and ATP6V0D1 and ATP6V0C) or (TCIRG1 and ATP6V0E1 and ATP6V0B and ATP6V0D1 and ATP6V0C) or (ATP6V0E1 and ATP6V0B and ATP6V0D1 and ATP6V0A2 and ATP6V0C) or (TCIRG1 and ATP6V0E1 and ATP6V0B and ATP6V0D2 and ATP6V0C)) and ((ATP6V1H and ATP6V1D and ATP6V1A and ATP6V1F and ATP6V1E1 and ATP6V1G1 and ATP6V1B2 and ATP6V1C1) or (ATP6V1H and ATP6V1D and ATP6V1A and ATP6V1F and ATP6V1G1 and ATP6V1B2 and ATP6V1C1 and ATP6V1E2))
   Evidence: PMID 10224039, 12628346

1381. Bilirubin Beta-Diglucuronide Transport Mdr
   ATP [cytosol] + bilirubin-bisglucuronoside [cytosol] + H2O [cytosol] -> ADP [cytosol] + bilirubin-bisglucuronoside [extracellular] + H+ [cytosol] + Pi [cytosol]
   Genes: ABCC1 or ABCC3

1382. Glucuronidated Compound Transport
   bilirubin-bisglucuronoside [cytosol] <-> bilirubin-bisglucuronoside [endoplasmic reticulum]

1383. HMR_1895
   ATP [endoplasmic reticulum] + bilirubin-bisglucuronoside [endoplasmic reticulum] + H2O [endoplasmic reticulum] -> ADP [endoplasmic reticulum] + bilirubin-bisglucuronoside [extracellular] + Pi [endoplasmic reticulum]
   Genes: ABCC1
   Evidence: PMID 16983557, 16847695

1384. ATP-Binding Cassette (ABC) Tcdb:3.A.1.208.9, EC 1.14.13.70
   ATP [endoplasmic reticulum] + bilirubin-bisglucuronoside [endoplasmic reticulum] + H2O [endoplasmic reticulum] -> ADP [endoplasmic reticulum] + bilirubin-bisglucuronoside [extracellular] + H+ [endoplasmic reticulum] + Pi [endoplasmic reticulum]
   Genes: ABCC3
   Evidence: PMID 16847695, 16983557

1385. Biotin Transport via Sodium Symport
   ATP [cytosol] + biotin [extracellular] + H2O [cytosol] + Na+ [extracellular] -> ADP [cytosol] + biotin [cytosol] + H+ [cytosol] + Na+ [cytosol] + Pi [cytosol]
   Genes: SLC5A6
   Evidence: PMID 10329687, 10334869, 12646417, 15561972, 9516450

1386. Bile Acid Intracellular Transport, EC 1.14.19.1
   glycochenodeoxycholate [extracellular] <-> glycochenodeoxycholate [cytosol]

1387. Glucuronidated Compound Transport, EC 2.7.7.14
   16-glucuronide-estriol [cytosol] + ATP [cytosol] + H2O [cytosol] -> 16-glucuronide-estriol [extracellular] + ADP [cytosol] + H+ [cytosol] + Pi [cytosol]
   Genes: ABCC1

1388. ABC Transporter
   ATP [cytosol] + estrone-glucuronide [cytosol] + H2O [cytosol] -> ADP [cytosol] + estrone-glucuronide [extracellular] + H+ [cytosol] + Pi [cytosol]
   Genes: ABCC3
   Evidence: PMID 11850532, 9738950, 9813153

1389. Histamine Secretion via Secretory Vesicle (ATP Driven), EC 2.7.1.1
   ATP [cytosol] + H2O [cytosol] + histamine [cytosol] -> ADP [cytosol] + H+ [cytosol] + histamine [extracellular] + Pi [cytosol]
   Genes: SLC18A2
   Evidence: PMID 12827358, 15383652

1390. Transport of Lipoate  via Sodium Symport
   ATP [cytosol] + H2O [cytosol] + lipoic acid [extracellular] + Na+ [extracellular] -> ADP [cytosol] + H+ [cytosol] + lipoic acid [cytosol] + Na+ [cytosol] + Pi [cytosol]
   Genes: SLC5A6
   Evidence: PMID 10329687, 10334869, 12646417, 15561972, 9516450

1391. Na+/K+ Exchanging ATPase, EC 3.6.3.9
   ATP [cytosol] + H2O [cytosol] + K+ [extracellular] + Na+ [cytosol] -> ADP [cytosol] + H+ [cytosol] + K+ [cytosol] + Na+ [extracellular] + Pi [cytosol]
   Genes: (ATP1B1 and ATP1A1) or (ATP1B3 and ATP1A1)
   Evidence: PMID 10456317, 8833915, 9159180

1392. Sodium Transport (Uniport)
   Na+ [extracellular] <-> Na+ [cytosol]
   Genes: SLC5A3
   Evidence: PMID 10893432, 11024018, 11034615, 12679487, 12748858, 1372904, 15546855, 2490366, 7537337, 7789985, 8063771, 8559252, 8806637, 9341168

1393. Sodium/Ammonium Proton Antiporter
   Na+ [cytosol] + NH4+ [extracellular] <-> Na+ [extracellular] + NH4+ [cytosol]
   Genes: SLC9A1
   Evidence: PMID 10444453, 12845533, 2536298, 2581505, 7631746, 8199403, 8595899

1394. Phosphatidylcholine Flippase, EC 3.6.3.1
   ATP [cytosol] + H2O [cytosol] + PC-LD pool [mitochondria] -> ADP [cytosol] + H+ [cytosol] + PC-LD pool [cytosol] + Pi [cytosol]
   Genes: ATP10A
   Evidence: PMID 10856717, 11353404

1395. HMR_0476
   ATP [cytosol] + H2O [cytosol] + PC-LD pool [cytosol] -> ADP [cytosol] + PC-LD pool [extracellular] + Pi [cytosol]
   Genes: ABCA1
   Evidence: PMID 16858612

1396. HMR_0734
   PC-LD pool [cytosol] <-> PC-LD pool [Golgi apparatus]

1397. Phosphatidylcholine Transporter
   ATP [cytosol] + H2O [cytosol] + PC-LD pool [cytosol] -> ADP [cytosol] + H+ [cytosol] + PC-LD pool [extracellular] + Pi [cytosol]
   Genes: ABCA1
   Evidence: PMID 11826283, 7912658

1398. Phosphatidylethanolamine Flippase, EC 3.6.3.1
   ATP [cytosol] + H2O [cytosol] + PE-LD pool [extracellular] -> ADP [cytosol] + H+ [cytosol] + PE-LD pool [cytosol] + Pi [cytosol]
   Genes: ATP8A1 or ATP10A
   Evidence: PMID 10198212, 10856717, 11353404

1399. Phosphatidylethanolamine Flippase, EC 3.6.3.1
   ATP [cytosol] + H2O [cytosol] + PE-LD pool [cytosol] -> ADP [cytosol] + H+ [cytosol] + PE-LD pool [mitochondria] + Pi [cytosol]
   Genes: ATP8A1 or ATP10A
   Evidence: PMID 10198212, 10856717, 11353404

1400. Phosphate Transport, Endoplasmic Reticulum
   Pi [endoplasmic reticulum] <-> Pi [cytosol]
   Genes: SLC37A4
   Evidence: PMID 11879177

1401. Pantothenate Sodium Symporter Ii
   ATP [cytosol] + H2O [cytosol] + Na+ [extracellular] + pantothenate [extracellular] -> ADP [cytosol] + H+ [cytosol] + Na+ [cytosol] + pantothenate [cytosol] + Pi [cytosol]
   Genes: SLC5A6
   Evidence: PMID 10329687, 10334869, 12646417, 15561972, 9516450

1402. Transport of Pristanal, Peroxisomal
   2(S)-pristanal [peroxisome] <-> 2(S)-pristanal [cytosol]

1403. Rtotal2 Transport, EC 1.7.14.1
   R Total 2 Position [extracellular] <-> R Total 2 Position [cytosol]
   Evidence: PMID 14598172

1404. Rtotal Transport
   R Total [extracellular] <-> R Total [cytosol]
   Evidence: PMID 14598172

1405. Ser/Thr Transport (from Golgi to Lysosome)
   Protein-Linked Serine Or Threonine Residue (O-Glycosylation Site) [Golgi apparatus] <-> Protein-Linked Serine Or Threonine Residue (O-Glycosylation Site) [lysosome]
   Evidence: PMID 10811962, 11161786

1406. Thiamine Diphosphate Transport in via Anion Antiport, Mitochondria
   2 H2O [mitochondria] + thiamin-PP [cytosol] -> 2 H2O [cytosol] + thiamin-PP [mitochondria]
   Evidence: PMID 12014993

1407. Thiamine Triphosphate Transport in via Anion Antiport
   3 H2O [extracellular] + thiamin-PPP [cytosol] -> 3 H2O [cytosol] + thiamin-PPP [extracellular]
   Genes: SLC19A1
   Evidence: PMID 10542220, 14770311

1408. Glucuronidated Compound Transport, EC 1.8.1.9
   ATP [cytosol] + H2O [cytosol] + testosterone glucuronide [cytosol] -> ADP [cytosol] + H+ [cytosol] + Pi [cytosol] + testosterone glucuronide [extracellular]
   Genes: ABCC1

1409. 24 Trihydroxy Cholesterol Transport, EC 6.2.1.7
   cholest-5-ene-3beta,7alpha,24(S)-triol [cytosol] <-> cholest-5-ene-3beta,7alpha,24(S)-triol [extracellular]

1410. ATP-Binding Cassette (ABC) Tcdb:3.A.1.208.15, EC 2.3.1.86
   ATP [cytosol] + glutathionyl-leukotriene C4 [cytosol] + H2O [cytosol] -> ADP [cytosol] + glutathionyl-leukotriene C4 [extracellular] + H+ [cytosol] + Pi [cytosol]
   Genes: ABCC5
   Evidence: PMID 16858612

1411. ATP-Binding Cassette (ABC) Tcdb:3.A.1.208.15, EC 2.3.1.86
   ATP [cytosol] + H2O [cytosol] + S-glutathionyl-2-4-dinitrobenzene [cytosol] -> ADP [cytosol] + H+ [cytosol] + Pi [cytosol] + S-glutathionyl-2-4-dinitrobenzene [extracellular]
   Genes: ABCC5
   Evidence: PMID 16858612

1412. ATP-Binding Cassette (ABC) Tcdb:3.A.1.208.15, EC 2.3.1.86
   ATP [cytosol] + H2O [cytosol] + S-glutathionyl-ethacrynic acid [cytosol] -> ADP [cytosol] + H+ [cytosol] + Pi [cytosol] + S-glutathionyl-ethacrynic acid [extracellular]
   Genes: ABCC5
   Evidence: PMID 16858612

1413. ATP-Binding Cassette (ABC) Tcdb:3.A.1.208.7, EC 2.3.1.86
   ATP [cytosol] + H2O [cytosol] + urate [cytosol] -> ADP [cytosol] + H+ [cytosol] + Pi [cytosol] + urate [extracellular]
   Genes: ABCC4
   Evidence: PMID 16586096

1414. ATP-Binding Cassette (ABC) Tcdb:3.A.1.203.3
   ATP [cytosol] + H2O [cytosol] + propanoyl-CoA [cytosol] -> ADP [cytosol] + H+ [cytosol] + Pi [cytosol] + propanoyl-CoA [peroxisome]
   Genes: ABCD1
   Evidence: PMID 18619829

1415. ATP-Binding Cassette (ABC) Tcdb:3.A.1.203.3
   ATP [cytosol] + choloyl-CoA [cytosol] + H2O [cytosol] -> ADP [cytosol] + choloyl-CoA [peroxisome] + H+ [cytosol] + Pi [cytosol]
   Genes: ABCD1
   Evidence: PMID 18619829

1416. ATP-Binding Cassette (ABC) Tcdb:3.A.1.203.1
   3alpha,7alpha,12alpha-trihydroxy-5beta-cholestanate [cytosol] + ATP [cytosol] + H2O [cytosol] -> 3alpha,7alpha,12alpha-trihydroxy-5beta-cholestanate [peroxisome] + ADP [cytosol] + H+ [cytosol] + Pi [cytosol]
   Genes: ABCD3
   Evidence: PMID 17173541

1417. ATP-Binding Cassette (ABC) Tcdb:3.A.1.203.1
   3alpha,7alpha-dihydroxy-5beta-cholestanate [cytosol] + ATP [cytosol] + H2O [cytosol] -> 3alpha,7alpha-dihydroxy-5beta-cholestanate [peroxisome] + ADP [cytosol] + H+ [cytosol] + Pi [cytosol]
   Genes: ABCD3
   Evidence: PMID 17173541

1418. Phosphate Transport In/Out via Na+ Symporter
   1.5 Na+ [extracellular] + Pi [extracellular] <-> 1.5 Na+ [cytosol] + Pi [cytosol]
   Genes: SLC20A1 or SLC20A2
   Evidence: PMID 12759754

1419. Transport of Acetylcarnitine from Peroxisomes to Cytosol
   O-acetylcarnitine [peroxisome] <-> O-acetylcarnitine [cytosol]
   Genes: SLC25A20

1420. O-Acetylcarnintine Transport into Mitochondria via Diffusion, EC 3.1.3.2
   O-acetylcarnitine [cytosol] <-> O-acetylcarnitine [mitochondria]
   Genes: SLC25A20
   Evidence: PMID 14598172, 977593

1421. Transport of O-Acetylcarnitine
   Na+ [cytosol] + O-acetylcarnitine [cytosol] <-> Na+ [extracellular] + O-acetylcarnitine [extracellular]
   Genes: SLC22A5

1422. Transport of Dimethylnonanoylcarnitine from Peroxisomes to Cytosol
   4,8-dimethylnonanoylcarnitine [peroxisome] <-> 4,8-dimethylnonanoylcarnitine [cytosol]
   Genes: SLC25A20

1423. Transport of Pristanoylcoa from Cytosol to Peroxisomes.
   ATP [cytosol] + H2O [cytosol] + Pristanoyl Coenzyme A [cytosol] -> ADP [cytosol] + H+ [cytosol] + Pi [cytosol] + Pristanoyl Coenzyme A [peroxisome]
   Genes: ABCD3
   Evidence: PMID 11356164

1424. Transport of Phytanoylcoa from Cytosol to Peroxisomes.
   ATP [cytosol] + H2O [cytosol] + phytanoyl-CoA [cytosol] -> ADP [cytosol] + H+ [cytosol] + phytanoyl-CoA [peroxisome] + Pi [cytosol]
   Genes: ABCD3
   Evidence: PMID 11356164

1425. Transport of Stearoyl Coenzyme A from Cytosol to Peroxisomes
   ATP [cytosol] + H2O [cytosol] + stearoyl-CoA [cytosol] -> ADP [cytosol] + H+ [cytosol] + Pi [cytosol] + stearoyl-CoA [peroxisome]
   Genes: ABCD1

1426. Transport of Stearidonylcoa into Peroxisomes.
   (6Z,9Z,12Z,15Z)-octadecatetraenoyl-CoA [cytosol] + ATP [cytosol] + H2O [cytosol] -> ADP [cytosol] + H+ [cytosol] + Pi [cytosol] + (6Z,9Z,12Z,15Z)-octadecatetraenoyl-CoA [peroxisome]
   Genes: ABCD1

1427. Transport of L-Ascorbate by Svct1 Or Svct2 Transporter
   ascorbate [extracellular] + ATP [cytosol] + H2O [cytosol] + 2 Na+ [extracellular] -> ADP [cytosol] + ascorbate [cytosol] + H+ [cytosol] + 2 Na+ [cytosol] + Pi [cytosol]
   Genes: SLC23A2
   Evidence: PMID 18094143, 11396616, 17222174

1428. Transport of Beta Alanine by Pat1 in Renal And Intestinal Cells
   beta-alanine [extracellular] + H+ [extracellular] -> beta-alanine [cytosol] + H+ [cytosol]
   Genes: SLC36A1
   Evidence: PMID 17123464, 18400692, 15345686, 18195088

1429. Transport of L-Histidine by Hpt3 Or Hpt4 Peptide Transporters
   H+ [lysosome] + histidine [lysosome] -> H+ [cytosol] + histidine [cytosol]
   Genes: SLC15A3 or SLC15A4
   Evidence: PMID 16289537, 12905028, 17681807

1430. Transport of Taurine by Pat1
   H+ [extracellular] + taurine [extracellular] -> H+ [cytosol] + taurine [cytosol]
   Genes: SLC36A1
   Evidence: PMID 19074966, 18195088, 18400692, 15345686, 17123464

1431. Efflux of Alpha-Tocopherol into the Lyphatics in Chylomicrons
   alpha-tocopherol [cytosol] + ATP [cytosol] + H2O [cytosol] -> ADP [cytosol] + alpha-tocopherol [extracellular] + H+ [cytosol] + Pi [cytosol]
   Genes: ABCA1
   Evidence: PMID 15213020, 17320165

1432. Biotin Transport via Sodium Symport
   ATP [cytosol] + biotin [extracellular] + H2O [cytosol] + 2 Na+ [extracellular] -> ADP [cytosol] + biotin [cytosol] + H+ [cytosol] + 2 Na+ [cytosol] + Pi [cytosol]
   Genes: SLC5A6

1433. Acid Phosphatase (FMN), Extracellular
   H2O + FMN -> Pi + riboflavin  (extracellular)
   Genes: ACP1

1434. HMR_6505
   riboflavin [cytosol] <-> riboflavin [extracellular]

1435. Transport of Farnesyl Diphosphate into the Endoplasmic Reticulum
   farnesyl-PP [cytosol] <-> farnesyl-PP [endoplasmic reticulum]

1436. Pantothenate Sodium Symporter Ii
   ATP [cytosol] + H2O [cytosol] + 2 Na+ [extracellular] + pantothenate [extracellular] -> ADP [cytosol] + H+ [cytosol] + 2 Na+ [cytosol] + pantothenate [cytosol] + Pi [cytosol]
   Genes: SLC5A6

1437. Uptake of Rtotal2
   ATP [cytosol] + CoA [cytosol] + R Total 2 Position [extracellular] -> AMP [cytosol] + PPi [cytosol] + R Total 2 Coenzyme A [cytosol]
   Genes: SLC27A4
   Evidence: PMID 10518211, 20086080, 12856180

1438. Uptake of Rtotal3
   ATP [cytosol] + CoA [cytosol] + R Total 3 Position [extracellular] -> AMP [cytosol] + PPi [cytosol] + R Total 3 Coenzyme A [cytosol]
   Genes: SLC27A4
   Evidence: PMID 10518211, 20086080, 12856180

1439. Uptake of Rtotal
   ATP [cytosol] + CoA [cytosol] + R Total [extracellular] -> AMP [cytosol] + PPi [cytosol] + R Total Coenzyme A [cytosol]
   Genes: SLC27A4
   Evidence: PMID 10518211, 20086080, 12856180

1440. Transport of Ubiquinone into Mitochondria
   ubiquinone [cytosol] <-> ubiquinone [mitochondria]

1441. Transport of S-Adenosyl-L-Homocysteine
   SAH [extracellular] <-> SAH [cytosol]

1442. Transport of Carnosine
   carnosine [extracellular] <-> carnosine [cytosol]

1443. Phosphatidylglycerol Transport by ABCa3
   ATP [cytosol] + H2O [cytosol] + PG-CL pool [cytosol] -> ADP [cytosol] + H+ [cytosol] + Pi [cytosol] + PG-CL pool [extracellular]
   Genes: ABCA3

1444. Heme Transport by ABCg2
   ATP [cytosol] + H2O [cytosol] + heme [cytosol] -> ADP [cytosol] + H+ [cytosol] + heme [extracellular] + Pi [cytosol]
   Genes: ABCG2

1445. CAMP Transport (ATP-Dependent)
   ATP [cytosol] + cAMP [cytosol] + H2O [cytosol] -> ADP [cytosol] + cAMP [extracellular] + H+ [cytosol] + Pi [cytosol]
   Genes: ABCC5 or ABCC4
   Evidence: PMID 11447229, 12637526, 12835412, 14507663, 15631998

1446. CGMP Transport (ATP-Dependent)
   ATP [cytosol] + cGMP [cytosol] + H2O [cytosol] -> ADP [cytosol] + cGMP [extracellular] + H+ [cytosol] + Pi [cytosol]
   Genes: ABCC5 or ABCC4
   Evidence: PMID 11447229, 12637526, 12835412, 14507663, 15631998

1447. Secretion of Riboflavin
   ATP [cytosol] + H2O [cytosol] + riboflavin [cytosol] -> ADP [cytosol] + H+ [cytosol] + Pi [cytosol] + riboflavin [extracellular]
   Genes: SLC52A2
   Evidence: PMID 21854757, 20463145

1448. Transport of O-Propanoylcarnitine
   Na+ [cytosol] + O-propanoylcarnitine [cytosol] -> Na+ [extracellular] + O-propanoylcarnitine [extracellular]
   Genes: SLC22A5

1449. Transport of 6Z,9Z-Octadecadienoylcarnitine
   (6Z,9Z)-octadecadienoylcarnitine [cytosol] + Na+ [cytosol] -> Na+ [extracellular] + (6Z,9Z)-octadecadienoylcarnitine [extracellular]
   Genes: SLC22A5

1450. Transport of L-Oleoylcarnitine
   Na+ [cytosol] + octadecenoylcarnitine(5) [cytosol] -> Na+ [extracellular] + octadecenoylcarnitine(5) [extracellular]
   Genes: SLC22A5

1451. Transport of O-Octadecanoyl-R-Carnitine
   Na+ [cytosol] + stearoylcarnitine [cytosol] -> Na+ [extracellular] + stearoylcarnitine [extracellular]
   Genes: SLC22A5

1452. Transport of L-Palmitoylcarnitine
   L-palmitoylcarnitine [cytosol] + Na+ [cytosol] -> Na+ [extracellular] + L-palmitoylcarnitine [extracellular]
   Genes: SLC22A5

1453. Transport of Palmitoleoyl-Carnitine
   Na+ [cytosol] + palmitoleoyl-carnitine [cytosol] -> Na+ [extracellular] + palmitoleoyl-carnitine [extracellular]
   Genes: SLC22A5

1454. Transport of Hippurate (Benzoylglycine), Extracellular
   hippurate [cytosol] <-> hippurate [extracellular]

1455. Transport of N-Acetylmethionine, Extracellular, EC 3.1.4.2
   Na+ [cytosol] + N-acetylmethionine [cytosol] <-> Na+ [extracellular] + N-acetylmethionine [extracellular]
   Genes: SLC13A3
   Evidence: PMID 15337171, 21554324

1456. Transport of Lithocholate, Active Transport, EC 6.3.2.11
   ATP [cytosol] + H2O [cytosol] + lithocholate [cytosol] -> ADP [cytosol] + H+ [cytosol] + lithocholate [extracellular] + Pi [cytosol]
   Genes: ABCC3
   Evidence: PMID 19498215

1457. Transport of Deoxycholate
   3alpha,12alpha-dihydroxy-5beta-cholanate [cytosol] + ATP [cytosol] + H2O [cytosol] -> ADP [cytosol] + H+ [cytosol] + Pi [cytosol] + 3alpha,12alpha-dihydroxy-5beta-cholanate [extracellular]
   Genes: ABCC3

1458. Transport of 13(S)-HPODE, Diffusion
   13(S)-HPODE [cytosol] <-> 13(S)-HPODE [extracellular]

1459. Transport of Taurodeoxycholate
   ATP [cytosol] + H2O [cytosol] + taurodeoxycholate [cytosol] -> ADP [cytosol] + H+ [cytosol] + Pi [cytosol] + taurodeoxycholate [extracellular]
   Genes: ABCC3

1460. Transport of 5Beta-Cholestane-3Alpha, 7Alpha, 12Alpha, 24S, 25-Pentol, Active Transport
   ATP [cytosol] + H2O [cytosol] + 5beta-cholestane-3alpha,7alpha,12alpha,24s,25-pentol [cytosol] -> ADP [cytosol] + H+ [cytosol] + Pi [cytosol] + 5beta-cholestane-3alpha,7alpha,12alpha,24s,25-pentol [extracellular]
   Genes: ABCC3

1461. Transport of Homogentisate
   homogentisate [cytosol] <-> homogentisate [extracellular]

1462. Transport of (R)-Mevalonate
   (R)-mevalonate [cytosol] <-> (R)-mevalonate [extracellular]
   Evidence: PMID 3643925

1463. Transport of Erythro-5-Hydroxy-L-Lysinium, Diffusion
   L-hydroxylysine [cytosol] <-> L-hydroxylysine [extracellular]

1464. Transport of Urocanate
   urocanate [cytosol] <-> urocanate [extracellular]

1465. Transport of Trehalose, Reversible
   trehalose [extracellular] <-> trehalose [cytosol]
   Evidence: PMID 12065209

1466. Transport of 1-Gamma-Linolenoyl-Cholesterol, Cholesterol-Ester (18:3, Delta 6, 9, 12)
   1-Gamma-Linolenoyl-Cholesterol, Cholesterol-Ester (18:3, Delta 6, 9, 12) [extracellular] <-> 1-Gamma-Linolenoyl-Cholesterol, Cholesterol-Ester (18:3, Delta 6, 9, 12) [cytosol]

1467. Intracellular Transport of 1-Gamma-Linolenoyl-Cholesterol, Cholesterol-Ester (18:3, Delta 6, 9, 12)
   1-Gamma-Linolenoyl-Cholesterol, Cholesterol-Ester (18:3, Delta 6, 9, 12) [cytosol] <-> 1-Gamma-Linolenoyl-Cholesterol, Cholesterol-Ester (18:3, Delta 6, 9, 12) [lysosome]

1468. Transport of 1-Gamma-Linolenoyl-Cholesterol, Cholesterol-Ester (18:2, Delta 9, 12)
   1-Linoleoyl-Cholesterol, Cholesterol-Ester (18:2, Delta 9, 12) [extracellular] <-> 1-Linoleoyl-Cholesterol, Cholesterol-Ester (18:2, Delta 9, 12) [cytosol]

1469. Intracellular Transport of 1-Linoleoyl-Cholesterol, Cholesterol-Ester (18:2, Delta 9, 12)
   1-Linoleoyl-Cholesterol, Cholesterol-Ester (18:2, Delta 9, 12) [cytosol] <-> 1-Linoleoyl-Cholesterol, Cholesterol-Ester (18:2, Delta 9, 12) [lysosome]

1470. Transport of 1-Vaccenoyl-Cholesterol, Cholesterol-Ester (18:1, Delta 11)
   1-Vaccenoyl-Cholesterol, Cholesterol-Ester (18:1, Delta 11) [extracellular] <-> 1-Vaccenoyl-Cholesterol, Cholesterol-Ester (18:1, Delta 11) [cytosol]

1471. Intracellular Transport of 1-Vaccenoyl-Cholesterol, Cholesterol-Ester (18:1, Delta 11)
   1-Vaccenoyl-Cholesterol, Cholesterol-Ester (18:1, Delta 11) [cytosol] <-> 1-Vaccenoyl-Cholesterol, Cholesterol-Ester (18:1, Delta 11) [lysosome]

1472. Transport of 1-Timnodnoyl-Cholesterol, Cholesterol-Ester (20:5, Delta 5, 8, 11, 14, 17)
   1-Timnodnoyl-Cholesterol, Cholesterol-Ester (20:5, Delta 5,8,11,14,17) [extracellular] <-> 1-Timnodnoyl-Cholesterol, Cholesterol-Ester (20:5, Delta 5,8,11,14,17) [cytosol]

1473. Intracellular Transport of 1-Timnodnoyl-Cholesterol, Cholesterol-Ester (20:5, Delta 5, 8, 11, 14, 17)
   1-Timnodnoyl-Cholesterol, Cholesterol-Ester (20:5, Delta 5,8,11,14,17) [cytosol] <-> 1-Timnodnoyl-Cholesterol, Cholesterol-Ester (20:5, Delta 5,8,11,14,17) [lysosome]

1474. Transport of Cholesteryl Arachidonate, Cholesterol-Ester (20:4, Delta 5, 8, 11, 14)
   Cholesteryl Arachidonate, Cholesterol-Ester (20:4, Delta 5,8,11,14) [extracellular] <-> Cholesteryl Arachidonate, Cholesterol-Ester (20:4, Delta 5,8,11,14) [cytosol]

1475. Intracellular Transport of Cholesteryl Arachidonate, Cholesterol-Ester (20:4, Delta 5, 8, 11, 14)
   Cholesteryl Arachidonate, Cholesterol-Ester (20:4, Delta 5,8,11,14) [cytosol] <-> Cholesteryl Arachidonate, Cholesterol-Ester (20:4, Delta 5,8,11,14) [lysosome]

1476. Transport of Cholesteryl Docosahexanoate, Cholesterol-Ester (22:6, Delta 4, 7, 10, 13, 16, 19)
   Cholesteryl Docosahexanoate, Cholesterol-Ester (22:6, Delta 4,7,10,13,16,19) [extracellular] <-> Cholesteryl Docosahexanoate, Cholesterol-Ester (22:6, Delta 4,7,10,13,16,19) [cytosol]

1477. Intracellular Transport of Cholesteryl Docosahexanoate, Cholesterol-Ester (22:6, Delta 4, 7, 10, 13, 16, 19)
   Cholesteryl Docosahexanoate, Cholesterol-Ester (22:6, Delta 4,7,10,13,16,19) [cytosol] <-> Cholesteryl Docosahexanoate, Cholesterol-Ester (22:6, Delta 4,7,10,13,16,19) [lysosome]

1478. Transport of Phosphorylase-Limit Dextrin
   glycogenin G4G4 [cytosol] <-> glycogenin G4G4 [extracellular]

1479. Transport of 3Alpha, 7Alpha-Dihydroxy-5Beta-Cholestanate, Active Transport
   3alpha,7alpha-dihydroxy-5beta-cholestanate [cytosol] + ATP [cytosol] + H2O [cytosol] -> ADP [cytosol] + H+ [cytosol] + Pi [cytosol] + 3alpha,7alpha-dihydroxy-5beta-cholestanate [extracellular]
   Genes: ABCC3
   Evidence: PMID 19498215

1480. Transport of 3Alpha, 7Alpha, 12Alpha-Trihydroxy-5Beta-Cholestanoate, Active Transport
   3alpha,7alpha,12alpha-trihydroxy-5beta-cholestanate [cytosol] + ATP [cytosol] + H2O [cytosol] -> ADP [cytosol] + H+ [cytosol] + Pi [cytosol] + 3alpha,7alpha,12alpha-trihydroxy-5beta-cholestanate [extracellular]
   Genes: ABCC3
   Evidence: PMID 19498215

1481. Transport of 5Beta-Cholestane-3Alpha, 7Alpha, 26-Triol, Active Transport
   5beta-cholestane-3alpha,7alpha,26-triol [cytosol] + ATP [cytosol] + H2O [cytosol] -> ADP [cytosol] + H+ [cytosol] + Pi [cytosol] + 5beta-cholestane-3alpha,7alpha,26-triol [extracellular]
   Genes: ABCC3
   Evidence: PMID 19498215

1482. Transport of 7Alpha-Hydroxycholest-4-En-3-One, Active Transport
   7alpha-hydroxycholest-4-en-3-one [cytosol] + ATP [cytosol] + H2O [cytosol] -> ADP [cytosol] + H+ [cytosol] + Pi [cytosol] + 7alpha-hydroxycholest-4-en-3-one [extracellular]
   Genes: ABCC3
   Evidence: PMID 19498215

1483. Transport of 7Alpha, 12Alpha-Dihydroxycholest-4-En-3-One, Active Transport
   7alpha,12alpha-dihydroxycholest-4-en-3-one [cytosol] + ATP [cytosol] + H2O [cytosol] -> ADP [cytosol] + H+ [cytosol] + Pi [cytosol] + 7alpha,12alpha-dihydroxycholest-4-en-3-one [extracellular]
   Genes: ABCC3
   Evidence: PMID 19498215

1484. Transport of 7-Ketolithocholate, Active Transport
   ATP [cytosol] + H2O [cytosol] + 7-Ketolithocholate [cytosol] -> ADP [cytosol] + H+ [cytosol] + Pi [cytosol] + 7-Ketolithocholate [extracellular]
   Genes: ABCC3
   Evidence: PMID 19498215

1485. Transport of Phenylpyruvate via Proton Symport
   H+ [extracellular] + phenylpyruvate [extracellular] <-> H+ [cytosol] + phenylpyruvate [cytosol]
   Genes: SLC16A7 or SLC16A3
   Evidence: PMID 4418160

1486. Transport of Phenylpyruvate via Proton Symport, Mitochondrial
   H+ [mitochondria] + phenylpyruvate [mitochondria] <-> H+ [cytosol] + phenylpyruvate [cytosol]
   Genes: MPC1 and MPC2
   Evidence: PMID 22883228, 25748677

1487. 1-Alkyl 2-Acylglycerol 3-Phosphocholine Transport, EC 3.6.3.44, 3.6.3.1
   1-alkyl-2-lysoglycerol-3-phosphocholine [cytosol] + ATP [cytosol] + H2O [cytosol] -> 1-alkyl-2-lysoglycerol-3-phosphocholine [extracellular] + ADP [cytosol] + H+ [cytosol] + Pi [cytosol]
   Genes: ATP8B1 or ATP8B2 or ABCA1 or ATP10A
   Evidence: PMID 9070263, 11355874, 25947375

1488. Transport of 15-Hydroxy- (8Z, 11Z, 13E)-Eicosatrienoate, Active
   ATP [cytosol] + H2O [cytosol] + 15(S)-HETrE [extracellular] -> 15(S)-HETrE [cytosol] + ADP [cytosol] + H+ [cytosol] + Pi [cytosol]
   Genes: SLC27A5 or SLC27A1 or SLC27A3 or SLC27A4
   Evidence: PMID 16868315, 17901542, 17495600

1489. Transport of 1-Alkyl 2-Acteylglycerol 3-Phosphocholine, EC 3.6.3.44, 3.6.3.1
   2-acetyl-1-alkyl-sn-glycero-3-phosphocholine [cytosol] + ATP [cytosol] + H2O [cytosol] -> 2-acetyl-1-alkyl-sn-glycero-3-phosphocholine [extracellular] + ADP [cytosol] + H+ [cytosol] + Pi [cytosol]
   Genes: ATP8B1 or ATP8B2 or ABCA1 or ATP10A
   Evidence: PMID 9070263, 11355874, 25947375

1490. Extracellular Transport of Digalactosylceramidesulfate, Active Transport, EC 3.6.3.44
   ATP [cytosol] + digalactosylceramidesulfate [cytosol] + H2O [cytosol] -> ADP [cytosol] + digalactosylceramidesulfate [extracellular] + H+ [cytosol] + Pi [cytosol]
   Genes: ABCC1

1491. Extracellular Transport of Sphingomyeline, Active Transport, EC 3.6.3.44
   ATP [cytosol] + H2O [cytosol] + SM pool [cytosol] -> ADP [cytosol] + H+ [cytosol] + Pi [cytosol] + SM pool [extracellular]
   Genes: ABCC1

1492. Transport by Monocarboxylate Transporter-2 into Extracellular Space
   H+ [extracellular] + 2-oxobutyrate [extracellular] <-> 2-oxobutyrate [cytosol] + H+ [cytosol]
   Genes: SLC16A7
   Evidence: PMID 9786900

1493. HMR_5348
   2-oxobutyrate [cytosol] + H+ [cytosol] -> 2-oxobutyrate [mitochondria] + H+ [mitochondria]
   Genes: SLC16A7 or SLC16A3 or SLC16A4 or SLC16A5
   Evidence: PMID 12107270, 12739169, 12829793, 17245649, 18375207, 8476015, 8557697, 9786900

1494. HMR_5349
   2-oxobutyrate [mitochondria] + H+ [inner mitochondria] -> 2-oxobutyrate [cytosol] + H+ [mitochondria]
   Genes: SLC16A7 or SLC16A3 or SLC16A4 or SLC16A5
   Evidence: PMID 17603022, 6240978, 7876265

1495. Transport by ABCg2 into Extracellular Space, EC 3.6.3.44
   ATP [cytosol] + H2O [cytosol] + protoporphyrin [cytosol] -> ADP [cytosol] + H+ [cytosol] + Pi [cytosol] + protoporphyrin [extracellular]
   Genes: ABCG2
   Evidence: PMID 20705604

1496. Tyraminium Proton Symport, Cytosol, EC 3.6.3.44
   H+ [cytosol] + tyramine [cytosol] <-> H+ [extracellular] + tyramine [extracellular]
   Genes: SLC29A4
   Evidence: PMID 16099839

1497. Tyraminium Transport, Cytosol, EC 3.6.3.44
   tyramine [cytosol] <-> tyramine [extracellular]
   Genes: SLC22A3
   Evidence: PMID 16722235

1498. Tryptaminium Transport, Cytosol
   H+ [cytosol] + tryptamine [cytosol] <-> H+ [extracellular] + tryptamine [extracellular]
   Genes: SLC29A4
   Evidence: PMID 16099839, 22396231

1499. Transport by Pmat Transporter into Extracellular Space, EC 3.6.3.44
   H+ [cytosol] + N-methylsalsolinol [cytosol] <-> H+ [extracellular] + N-methylsalsolinol [extracellular]
   Genes: SLC29A4
   Evidence: PMID 26376205

1500. Transport in via Sodium Symport into Extracellular Space
   Na+ [extracellular] + selenomethionine [extracellular] -> Na+ [cytosol] + selenomethionine [cytosol]
   Genes: SLC38A1 or SLC38A2 or SLC22A5 or SLC6A14
   Evidence: PMID 2723818

1501. Transport (ATP-Dependent) into Extracellular Space
   5(S)-HEPE [cytosol] + ATP [cytosol] + H2O [cytosol] -> ADP [cytosol] + H+ [cytosol] + Pi [cytosol] + 5(S)-HEPE [extracellular]
   Genes: ABCC1 or ABCC4
   Evidence: PMID 18353444, 23945567

1502. Transport (ATP-Dependent) into Extracellular Space, EC 3.6.3.44
   5,15-DiHETE [cytosol] + ATP [cytosol] + H2O [cytosol] -> ADP [cytosol] + H+ [cytosol] + Pi [cytosol] + 5,15-DiHETE [extracellular]
   Genes: ABCC1 or ABCC4
   Evidence: PMID 18353444, 23945567

1503. Transport (ATP-Dependent) into Extracellular Space
   15-deoxy-prostaglandin J2 [cytosol] + ATP [cytosol] + H2O [cytosol] -> ADP [cytosol] + H+ [cytosol] + Pi [cytosol] + 15-deoxy-prostaglandin J2 [extracellular]
   Genes: ABCC1 or ABCC4
   Evidence: PMID 12835412, 18353444

1504. Transport (ATP-Dependent) into Extracellular Space, EC 3.6.3.44
   11-dehydro-thromboxane B2 [cytosol] + ATP [cytosol] + H2O [cytosol] -> ADP [cytosol] + H+ [cytosol] + Pi [cytosol] + 11-dehydro-thromboxane B2 [extracellular]
   Genes: ABCC1 or ABCC4
   Evidence: PMID 12835412, 18353444

1505. Transport by Ent1/Ent2 into Extracellular Space
   quinonoid dihydrobiopterin [extracellular] <-> quinonoid dihydrobiopterin [cytosol]
   Genes: SLC29A1 or SLC29A2
   Evidence: PMID 20956085

1506. Export Mediated by ATP Binding Cassette (ABC) Transporters, EC 3.6.3.44
   ATP [cytosol] + H2O [cytosol] + sphingosine-1-phosphate [cytosol] -> ADP [cytosol] + H+ [cytosol] + Pi [cytosol] + sphingosine-1-phosphate [extracellular]
   Genes: ABCC1 or ABCA1

Subsystem: Transport reactions